Exchange/demand reaction in Clostridium scindens ATCC 35704
Subsystem of AGORA 1.03 Clostridium scindens ATCC 35704, a genome-scale metabolic model of Clostridium scindens ATCC 35704. It holds 128 reactions and 118 genes.

1. Demand for ATP, Cytosolic
   ATP + Water => ADP + proton + hydrogenphosphate  (cytosol)

2. DNA replication
   => DNA replication  (cytosol)
   Genes: (411468.9.peg.1095 and 411468.9.peg.1096) or 411468.9.peg.1314 or 411468.9.peg.1426 or 411468.9.peg.1437 or 411468.9.peg.1578 or (411468.9.peg.1852 and 411468.9.peg.1853 and 411468.9.peg.2953 and 411468.9.peg.3357) or 411468.9.peg.2064 or 411468.9.peg.2089 or (411468.9.peg.2193 and 411468.9.peg.2753 and 411468.9.peg.680) or (411468.9.peg.2194 and 411468.9.peg.2197 and 411468.9.peg.2198 and 411468.9.peg.27) or (411468.9.peg.2240 and 411468.9.peg.3153 and 411468.9.peg.470) or 411468.9.peg.2255 or 411468.9.peg.2707 or 411468.9.peg.2893 or 411468.9.peg.2971 or 411468.9.peg.3419 or 411468.9.peg.671

3. Protein biosynthesis
   => Protein biosynthesis  (cytosol)
   Genes: (411468.9.peg.1092 and 411468.9.peg.1499 and 411468.9.peg.1500 and 411468.9.peg.1744 and 411468.9.peg.1745 and 411468.9.peg.2236 and 411468.9.peg.243 and 411468.9.peg.3248 and 411468.9.peg.3249 and 411468.9.peg.444 and 411468.9.peg.445 and 411468.9.peg.744) or (411468.9.peg.1108 and 411468.9.peg.1758 and 411468.9.peg.2246 and 411468.9.peg.51) or (411468.9.peg.1137 and 411468.9.peg.1532 and 411468.9.peg.1535 and 411468.9.peg.1539 and 411468.9.peg.1787 and 411468.9.peg.1791 and 411468.9.peg.2079 and 411468.9.peg.2350 and 411468.9.peg.2352 and 411468.9.peg.2353 and 411468.9.peg.2354 and 411468.9.peg.2355 and 411468.9.peg.2361 and 411468.9.peg.2362 and 411468.9.peg.2363 and 411468.9.peg.2364 and 411468.9.peg.2365 and 411468.9.peg.2366 and 411468.9.peg.2367 and 411468.9.peg.2368 and 411468.9.peg.2369 and 411468.9.peg.2370 and 411468.9.peg.2371 and 411468.9.peg.2372 and 411468.9.peg.2373 and 411468.9.peg.2374 and 411468.9.peg.2375 and 411468.9.peg.2376 and 411468.9.peg.2378 and 411468.9.peg.2379 and 411468.9.peg.2380 and 411468.9.peg.2381 and 411468.9.peg.2662 and 411468.9.peg.314 and 411468.9.peg.315) or 411468.9.peg.1139 or (411468.9.peg.1177 and 411468.9.peg.1179 and 411468.9.peg.2425) or 411468.9.peg.1318 or 411468.9.peg.1438 or (411468.9.peg.1533 and 411468.9.peg.2377) or (411468.9.peg.1573 and 411468.9.peg.3324) or (411468.9.peg.1608 and 411468.9.peg.1845) or (411468.9.peg.1718 and 411468.9.peg.2180) or (411468.9.peg.2192 and 411468.9.peg.436 and 411468.9.peg.682) or (411468.9.peg.2939 and 411468.9.peg.2940 and 411468.9.peg.2941) or (411468.9.peg.2954 and 411468.9.peg.391) or (411468.9.peg.2970 and 411468.9.peg.2972) or (411468.9.peg.3441 and 411468.9.peg.3442 and 411468.9.peg.3443 and 411468.9.peg.3445)

4. RNA transcription
   => RNA transcription  (cytosol)
   Genes: 411468.9.peg.1099 and 411468.9.peg.1315 and 411468.9.peg.1425 and 411468.9.peg.1515 and 411468.9.peg.1516 and 411468.9.peg.1638 and 411468.9.peg.1790 and 411468.9.peg.2191 and 411468.9.peg.2237 and 411468.9.peg.2351 and 411468.9.peg.2949

Boundary reactions, cytosol, leaves the system: 4-Hydroxy-benzyl alcohol; choloyl-CoA(4-); chenodeoxycholoyl coenzyme a; Ursodeoxycholoyl-CoA.

Boundary reactions, cytosol, both ways: 4,5-dihydroxy-2,3-pentanedione; Produced biomass; 5,6-Dimethylbenzimidazole.

Boundary reactions, extracellular space, both ways: 12-Dehydrocholate; meso-2,6-Diaminoheptanedioate; 2-Dehydro-3-deoxy-D-gluconate; trans-4-hydroxy-L-proline; 7-Dehydrochenodeoxycholate; 3alpha,12alpha-Dihydroxy-7-oxo-5beta-cholanate; chenodeoxycholate; lithocholate; Ursodiol; L-cysteate(1-); acetate; acetaldehyde; Allodeoxycholic acid; L-alanine; L-alanyl-L-aspartate; L-alanyl-L-glutamine; L-alanyl-L-glutamate; L-alanylglycine; L-alanyl-L-histidine; L-alanyl-L-leucine; L-alanyl-L-threonine; Allolithocholic acid; L-arabinose; L-asparagine; L-aspartate(1-); Biotin; butanesulfonate; calcium(2+); Cadmium; L-cysteinylglycine; Cholate; Chloride; carbon dioxide; Co2+; Cu2+; L-cysteine; deoxycholic acid; 2-deoxy-D-ribose; ethanesulfonate; ethanol; Fe2+; Fe3+; Formate; D-Fructose; Fumarate; D-Galactose; D-glucose; L-glutamine; L-glutamate(1-); Glycine; Glycyl-L-asparagine; Glycyl-L-aspartate; glycine betaine; Gly-Cys; Glycyl-L-glutamine; Glycyl-L-glutamate; Glycylleucine; Glycyl-L-methionine; Glycylphenylalanine; Glycylproline; Glycyl-L-tyrosine; proton; Water; hexanesulfonate; Hg2+; L-histidine; Hypoxanthine; L-isoleucine; Isethionic acid; potassium; Lactose; L-leucine; L-lysinium(1+); Maltose; Maltohexaose; maltotriose; D-Mannose; D-Methionine; L-methionine; L-methionyl-L-alanine; L-methionine-R-sulfoxide; L-Methionine Sulfoxide; magnesium; Mn2+; 3-(n-Morpholino)Propanesulfonic Acid; methanesulfonate; Sodium; Nicotinate; Ammonium; NMN; Nitrate; O2; Lead; L-phenylalanine; hydrogenphosphate; (R)-Pantothenate; L-proline; Putrescine; Pyridoxal; pyruvate; D-ribose; Riboflavin; L-serine; sulfate; Spermidine; Succinate; sulfoacetate; Taurine; L-threonine; trimethylamine; L-tryptophan; L-tyrosine; uracil; Urea; L-valine; aldehydo-D-xylose; Zinc.

Genes: 411468.9.peg.1095, 411468.9.peg.1096, 411468.9.peg.1314, 411468.9.peg.1426, 411468.9.peg.1437, 411468.9.peg.1578, 411468.9.peg.1852, 411468.9.peg.1853, 411468.9.peg.2953, 411468.9.peg.3357, 411468.9.peg.2064, 411468.9.peg.2089, 411468.9.peg.2193, 411468.9.peg.2753, 411468.9.peg.680, 411468.9.peg.2194, 411468.9.peg.2197, 411468.9.peg.2198, 411468.9.peg.27, 411468.9.peg.2240, 411468.9.peg.3153, 411468.9.peg.470, 411468.9.peg.2255, 411468.9.peg.2707, 411468.9.peg.2893, 411468.9.peg.2971, 411468.9.peg.3419, 411468.9.peg.671, 411468.9.peg.1092, 411468.9.peg.1499, 411468.9.peg.1500, 411468.9.peg.1744, 411468.9.peg.1745, 411468.9.peg.2236, 411468.9.peg.243, 411468.9.peg.3248, 411468.9.peg.3249, 411468.9.peg.444, 411468.9.peg.445, 411468.9.peg.744, 411468.9.peg.1108, 411468.9.peg.1758, 411468.9.peg.2246, 411468.9.peg.51, 411468.9.peg.1137, 411468.9.peg.1532, 411468.9.peg.1535, 411468.9.peg.1539, 411468.9.peg.1787, 411468.9.peg.1791, 411468.9.peg.2079, 411468.9.peg.2350, 411468.9.peg.2352, 411468.9.peg.2353, 411468.9.peg.2354, 411468.9.peg.2355, 411468.9.peg.2361, 411468.9.peg.2362, 411468.9.peg.2363, 411468.9.peg.2364, 411468.9.peg.2365, 411468.9.peg.2366, 411468.9.peg.2367, 411468.9.peg.2368, 411468.9.peg.2369, 411468.9.peg.2370, 411468.9.peg.2371, 411468.9.peg.2372, 411468.9.peg.2373, 411468.9.peg.2374, 411468.9.peg.2375, 411468.9.peg.2376, 411468.9.peg.2378, 411468.9.peg.2379, 411468.9.peg.2380, 411468.9.peg.2381, 411468.9.peg.2662, 411468.9.peg.314, 411468.9.peg.315, 411468.9.peg.1139, 411468.9.peg.1177, 411468.9.peg.1179, 411468.9.peg.2425, 411468.9.peg.1318, 411468.9.peg.1438, 411468.9.peg.1533, 411468.9.peg.2377, 411468.9.peg.1573, 411468.9.peg.3324, 411468.9.peg.1608, 411468.9.peg.1845, 411468.9.peg.1718, 411468.9.peg.2180, 411468.9.peg.2192, 411468.9.peg.436, 411468.9.peg.682, 411468.9.peg.2939, 411468.9.peg.2940, 411468.9.peg.2941, 411468.9.peg.2954, 411468.9.peg.391, 411468.9.peg.2970, 411468.9.peg.2972, 411468.9.peg.3441, 411468.9.peg.3442, 411468.9.peg.3443, 411468.9.peg.3445, 411468.9.peg.1099, 411468.9.peg.1315, 411468.9.peg.1425, 411468.9.peg.1515, 411468.9.peg.1516, 411468.9.peg.1638, 411468.9.peg.1790, 411468.9.peg.2191, 411468.9.peg.2237, 411468.9.peg.2351, 411468.9.peg.2949